A KEGG organism pathway
Organism: Paenibacillus sp. S02 (Prokaryotes > Bacteria > Bacilli > Paenibacillus)
The steps and any description are KEGG's general ones. This genome's genes are matched to them by orthology.
Only part of this genome's gene assignments is listed here.

[Reactions]
- 4-Methylcatechol => 2-Hydroxy-5-methyl-cis,cis-muconic semialdehyde. 4-Methylcatechol + Oxygen <=> 2-Hydroxy-5-methyl-cis,cis-muconic semialdehyde (R05295, EC 1.13.11.2). Catalysed by catechol 2,3-dioxygenase: catE (KAI36_02774).
- 2,3-Dihydroxytoluene => 2-Hydroxy-6-keto-2,4-heptadienoate. 2,3-Dihydroxytoluene + Oxygen <=> 2-Hydroxy-6-keto-2,4-heptadienoate (R04089, EC 1.13.11.2). Catalysed by catechol 2,3-dioxygenase: catE.

Name of this pathway: Xylene degradation - Paenibacillus sp. S02
KEGG pathway pasz00622
Class: Metabolism > Xenobiotics biodegradation and metabolism
